N10-formyl-tetrahydrofolate biosynthesis in an organism or community that the file does not name
Subsystem of Generated from BioCyc Pathway/Genome Database (streppneumo/isp), a genome-scale metabolic model of an organism or community that the file does not name. It holds 7 reactions.
The model file names no subsystems; reactions are grouped by the subsystem or pathway that their identifiers have in BiGG, VMH, KEGG or MetaCyc, so a group may be only a fragment of its pathway.

- L-homocysteine: C4H9NO2S + 5-methyl-tetrahydrofolate: C20H23N7O6 -> L-methionine: C5H11NO2S + tetrahydrofolate: C19H21N7O6 in the CCO-CYTOSOL. 5-Methyltetrahydrofolate:L-homocysteine S-methyltransferase, no gene assigned.
- L-serine: C3H7NO3 + tetrahydrofolate: C19H21N7O6 <-> 5,10-methylenetetrahydrofolate: C20H21N7O6 + glycine: C2H5NO2 + H2O: H2O in the CCO-CYTOSOL. 5,10-Methylenetetrahydrofolate:glycine hydroxymethyltransferase, no gene assigned.
- glycine: C2H5NO2 + tetrahydrofolate: C19H21N7O6 + NAD+: C21H26N7O14P2 -> 5,10-methylenetetrahydrofolate: C20H21N7O6 + ammonia: H3N + CO2: CO2 + NADH: C21H27N7O14P2 + H+: H in the CCO-CYTOSOL. glycine synthase, no gene assigned.
- 5,10-methylenetetrahydrofolate: C20H21N7O6 + dUMP: C9H11N2O8P <-> dTMP: C10H13N2O8P + 7,8-dihydrofolate: C19H19N7O6 in the CCO-CYTOSOL. 5,10-Methylenetetrahydrofolate:dUMP C-methyltransferase, no gene assigned.
- H+: H + NADPH: C21H26N7O17P3 + 7,8-dihydrofolate: C19H19N7O6 -> NADP+: C21H25N7O17P3 + tetrahydrofolate: C19H21N7O6 in the CCO-CYTOSOL. 5,6,7,8-Tetrahydrofolate:NADP+ oxidoreductase, no gene assigned.
- 5,10-methylenetetrahydrofolate: C20H21N7O6 + NADP+: C21H25N7O17P3 <-> NADPH: C21H26N7O17P3 + 5,10-methenyltetrahydrofolate: C20H20N7O6 in the CCO-CYTOSOL. 5,10-methylenetetrahydrofolate:NADP+ oxidoreductase, no gene assigned.
- H2O: H2O + 5,10-methenyltetrahydrofolate: C20H20N7O6 <-> H+: H + 10-formyl-tetrahydrofolate: C20H21N7O7 in the CCO-CYTOSOL. 5,10-Methenyltetrahydrofolate 5-hydrolase(decyclizing), no gene assigned.